EMBL GEMs Clostridium ventriculi 2789STDY5834858: Aromatic Compound degradation
Organism: Clostridium ventriculi 2789STDY5834858
4 reactions and 1 gene.
The model file names no subsystems; reactions are grouped by the subsystem or pathway that their identifiers have in BiGG, VMH, KEGG or MetaCyc, so a group may be only a fragment of its pathway.

1. Benzoylsuccinyl-CoA thiolase
   CoA + 4 H+ + O-Succinylbenzoyl-CoA ⇌ Succinyl-CoA + Benzoyl-CoA  (cytosol)

2. Benzaldehyde dehydrogenase, EC 1.2.1.29
   H2O + NAD+ + Benzaldehyde → 2 H+ + NADH + Benzoate  (cytosol)
   Genes: WP_055258950.1

3. Benzoate CoA ligase, EC 6.2.1.25
   ATP + CoA + 4 H+ + Benzoate → AMP + Diphosphate + Benzoyl-CoA  (cytosol)

4. VNDH 2, EC 1.2.1.64
   H2O + NAD+ + 4-Hydroxybenzaldehyde → 4-Hydroxybenzoate + 2 H+ + NADH  (cytosol)
   Genes: WP_055258950.1